1496.3066.PATRIC.KEGGprot.bhi (csbl/cdifficile_diet_interactions): Lysine degradation
Organism: an organism or community that the file does not name
4 reactions and 4 genes.
The model file names no subsystems; reactions are grouped by the subsystem or pathway that their identifiers have in BiGG, VMH, KEGG or MetaCyc, so a group may be only a fragment of its pathway.
Identifiers like cdf:CD630_26780 are KEGG genes, often of other species, which seem to stand in for this genome's matching genes.

1. Butanoyl-CoA:acetoacetate CoA-transferase (rxn00994_c), EC 2.8.3.9
   Butyryl-CoA + Acetoacetate <-> Acetoacetyl-CoA + Butyrate  (cytosol)
   Genes: cdf:CD630_26780 or cdc:CD196_2518

2. L-Lysine 2,3-aminomutase (rxn00321_c), EC 5.4.3.2
   L-Lysine <-> L-beta-Lysine  (cytosol)
   Genes: tli:Tlie_1391

3. 2,5-Diaminohexanoate:NAD+ oxidoreductase (deaminating) (rxn03204_c), EC 1.4.1.12
   2,5-Diaminohexanoate + H2O + NAD <-> 2-Amino-5-oxohexanoate + NADH + NH3 + H+  (cytosol)
   Genes: cdf:CD630_04420

4. 2,5-Diaminohexanoate:NADP+ oxidoreductase (deaminating) (rxn03205_c), EC 1.4.1.12
   H2O + NADP + 2,5-Diaminohexanoate <-> NADPH + NH3 + H+ + 2-Amino-5-oxohexanoate  (cytosol)
   Genes: cdf:CD630_04420